N-glycan degradation in Mycobacterium avium subsp paratuberculosis S397
Subsystem of AGORA2 Mycobacterium avium subsp paratuberculosis S397, a genome-scale metabolic model of Mycobacterium avium subsp paratuberculosis S397, version 2.01. It holds 4 reactions and 4 genes.
Reactions are grouped by the subsystem they have in other AGORA2 strains.

1. 1-beta-Aspartyl-N-acetyl-D-glucosaminylamine L-asparaginohydrolase (AAGAAH)
   N4-(Acetyl-Beta-D-Glucosaminyl)Asparagine + Water <=> N-acetyl-D-glucosamine + L-asparagine  (cytoplasm)
   Genes: WP_003875573.1

2. Acylneuraminyl hydrolase (ANH)
   N-acetylneuraminate + GT1b <=> GQ1 + Water  (cytoplasm)
   Genes: WP_003874044.1 or MAPS_RS09840

3. Acylneuraminyl hydrolase (ANMNLH)
   N-acetylneuraminate + D-galactosyl-N-acylsphingosine + proton <=> N-Acetylneuraminyl-Galactosylceramide + Water  (cytoplasm)
   Genes: WP_003874044.1 or MAPS_RS09840

4. beta-L-galactose-1-phosphate phosphohydrolase (BGALPPH)
   D-galactopyranose 1-phosphate + Water <=> L-Galactose + hydrogenphosphate  (cytoplasm)
   Genes: WP_003874378.1

Genes: WP_003875573.1, WP_003874044.1, MAPS_RS09840, WP_003874378.1